One subsystem of SRR9205933.asm1 (Gibbons-Lab/2021_microbiome_course_data), a genome-scale metabolic model of an organism or community that the file does not name: 123 reactions and 101 genes.
The model file names no subsystems; reactions are grouped by the subsystem or pathway that their identifiers have in BiGG, VMH, KEGG or MetaCyc, so a group may be only a fragment of its pathway.

1. 4-amino-4-deoxychorismate synthase, EC 2.6.1.85
   Chorismate + L-Glutamine → 4-amino-4-deoxychorismate + L-Glutamate  (cytosol)
   Genes: k141_31_17 or k141_31_18 or (k141_12_143 and k141_31_18) or (k141_31_17 and k141_31_18)

2. 4-aminobenzoate synthase, EC 4.1.3.38
   4-amino-4-deoxychorismate → 4-Aminobenzoate + H+ + Pyruvate  (cytosol)
   Genes: k141_12_143 or k141_2_22 or k141_31_18

3. Dihydropteroate synthase, EC 2.5.1.15
   4-Aminobenzoate + 6-hydroxymethyl-dihydropterin pyrophosphate → Dihydropteroate + Diphosphate  (cytosol)
   Genes: k141_41_50

4. Dihydrofolate synthase, EC 6.3.2.12, 6.3.2.17
   ATP + Dihydropteroate + L-Glutamate → ADP + 7,8-Dihydrofolate + H+ + Phosphate  (cytosol)
   Genes: k141_42_47

5. Dihydrofolate reductase, EC 1.5.1.3
   7,8-Dihydrofolate + H+ + Nicotinamide adenine dinucleotide phosphate - reduced ⇌ Nicotinamide adenine dinucleotide phosphate + 5,6,7,8-Tetrahydrofolate  (cytosol)
   Genes: k141_62_27 or k141_69_84 or k141_69_85

6. 1-deoxy-D-xylulose 5-phosphate synthase, EC 2.2.1.7
   Glyceraldehyde 3-phosphate + H+ + Pyruvate → CO2 + 1-deoxy-D-xylulose 5-phosphate  (cytosol)
   Genes: k141_15_96

7. 1-deoxy-D-xylulose reductoisomerase, EC 1.1.1.267
   1-deoxy-D-xylulose 5-phosphate + H+ + Nicotinamide adenine dinucleotide phosphate - reduced → 2-C-methyl-D-erythritol 4-phosphate + Nicotinamide adenine dinucleotide phosphate  (cytosol)
   Genes: k141_69_116

8. 2-C-methyl-D-erythritol 4-phosphate cytidylyltransferase, EC 2.7.7.60
   2-C-methyl-D-erythritol 4-phosphate + CTP + H+ → 4-(cytidine 5'-diphospho)-2-C-methyl-D-erythritol + Diphosphate  (cytosol)
   Genes: k141_6_27 or k141_74_7

9. 4-(cytidine 5'-diphospho)-2-C-methyl-D-erythritol kinase, EC 2.7.1.148
   4-(cytidine 5'-diphospho)-2-C-methyl-D-erythritol + ATP → 2-phospho-4-(cytidine 5'-diphospho)-2-C-methyl-D-erythritol + ADP + H+  (cytosol)
   Genes: k141_65_32

10. 2-C-methyl-D-erythritol 2,4-cyclodiphosphate synthase, EC 4.6.1.12
   2-phospho-4-(cytidine 5'-diphospho)-2-C-methyl-D-erythritol → 2-C-methyl-D-erythritol 2,4-cyclodiphosphate + CMP  (cytosol)
   Genes: k141_6_27

11. 2C-methyl-D-erythritol 2,4 cyclodiphosphate dehydratase
   2-C-methyl-D-erythritol 2,4-cyclodiphosphate + Nicotinamide adenine dinucleotide - reduced → 1-hydroxy-2-methyl-2-(E)-butenyl 4-diphosphate + H2O + Nicotinamide adenine dinucleotide  (cytosol)
   Genes: k141_48_92

12. 1-hydroxy-2-methyl-2-(E)-butenyl 4-diphosphate reductase (dmpp), EC 1.17.1.2
   1-hydroxy-2-methyl-2-(E)-butenyl 4-diphosphate + H+ + Nicotinamide adenine dinucleotide - reduced → Dimethylallyl diphosphate + H2O + Nicotinamide adenine dinucleotide  (cytosol)
   Genes: k141_13_184 or k141_69_70

13. Dimethylallyltranstransferase, EC 2.5.1.1
   Dimethylallyl diphosphate + Isopentenyl diphosphate → Geranyl diphosphate + Diphosphate  (cytosol)
   Genes: k141_40_124 or k141_69_74

14. Geranyltranstransferase, EC 2.5.1.10
   Geranyl diphosphate + Isopentenyl diphosphate → Farnesyl diphosphate + Diphosphate  (cytosol)
   Genes: k141_40_124 or k141_41_93 or k141_69_74

15. Octaprenyl pyrophosphate synthase, EC 2.5.1.90
   Farnesyl diphosphate + 5 Isopentenyl diphosphate → All-trans-Octaprenyl diphosphate + 5 Diphosphate  (cytosol)
   Genes: k141_40_124

16. 1,4-dihydroxy-2-naphthoate octaprenyltransferase, EC 2.5.1.74
   1,4-Dihydroxy-2-naphthoate + H+ + All-trans-Octaprenyl diphosphate → 2-Demethylmenaquinol 8 + CO2 + Diphosphate  (cytosol)
   Genes: k141_69_104

17. S-adenosylmethione:2-demthylmenaquinole methyltransferase (menaquinone 8), EC 2.1.1.163
   2-Demethylmenaquinol 8 + S-Adenosyl-L-methionine → S-Adenosyl-L-homocysteine + H+ + Menaquinol 8  (cytosol)
   Genes: k141_13_84

18. Undecaprenyl diphosphate synthase, EC 2.5.1.31
   Farnesyl diphosphate + 8 Isopentenyl diphosphate + H+ → 8 Diphosphate + Undecaprenyl diphosphate  (cytosol)
   Genes: k141_41_93 or (k141_40_124 and k141_41_93)

19. 1-hydroxy-2-methyl-2-(E)-butenyl 4-diphosphate reductase (ipdp), EC 1.17.1.2
   1-hydroxy-2-methyl-2-(E)-butenyl 4-diphosphate + H+ + Nicotinamide adenine dinucleotide - reduced → H2O + Isopentenyl diphosphate + Nicotinamide adenine dinucleotide  (cytosol)
   Genes: k141_13_184

20. Pyridoxine 5'-phosphate synthase
   1-deoxy-D-xylulose 5-phosphate + Nicotinamide adenine dinucleotide + O-Phospho-4-hydroxy-L-threonine → CO2 + 2 H2O + H+ + Nicotinamide adenine dinucleotide - reduced + Pyridoxine 5'-phosphate + Phosphate  (cytosol)
   Genes: k141_13_250 or k141_74_2 or (k141_13_250 and k141_74_2)

21. Pyridoxine 5'-phosphate oxidase, EC 1.4.3.5
   O2 + Pyridoxine 5'-phosphate → Hydrogen peroxide + Pyridoxal 5'-phosphate  (cytosol)
   Genes: k141_26_66

22. D-alanine transaminase
   D-Alanine + Pyridoxal 5'-phosphate → Pyridoxamine 5'-phosphate + Pyruvate  (cytosol)
   Genes: k141_12_66

23. Hypothetical enyme, EC 3.1.3.74
   H2O + Pyridoxamine 5'-phosphate → Phosphate + Pyridoxamine  (cytosol)

24. Pyridoxamine kinase, EC 2.7.1.35
   ATP + Pyridoxamine → ADP + H+ + Pyridoxamine 5'-phosphate  (cytosol)
   Genes: k141_12_162 or k141_39_92

25. Pyridoxamine 5'-phosphate oxidase, EC 1.4.3.5
   H2O + O2 + Pyridoxamine 5'-phosphate → Hydrogen peroxide + Ammonium + Pyridoxal 5'-phosphate  (cytosol)
   Genes: k141_26_66

26. Alanine transaminase
   L-Alanine + Pyridoxal 5'-phosphate → Pyridoxamine 5'-phosphate + Pyruvate  (cytosol)
   Genes: k141_12_66

27. Pyridoxal 5-phosphate phosphatase, EC 3.1.3.74
   H2O + Pyridoxal 5'-phosphate → Phosphate + Pyridoxal  (cytosol)
   Genes: k141_49_6

28. Pyridoxal kinase, EC 2.7.1.35
   ATP + Pyridoxal → ADP + H+ + Pyridoxal 5'-phosphate  (cytosol)
   Genes: k141_12_162

29. Pyridoxine 5-phosphate phosphatase, EC 3.1.3.74
   H2O + Pyridoxine 5'-phosphate → Phosphate + Pyridoxine  (cytosol)
   Genes: k141_49_6

30. Pyridoxine kinase, EC 2.7.1.35
   ATP + Pyridoxine → ADP + H+ + Pyridoxine 5'-phosphate  (cytosol)
   Genes: k141_12_162 or k141_39_92

31. Thiazole phosphate synthesis
   ATP + L-Cysteine + 1-deoxy-D-xylulose 5-phosphate + L-Tyrosine → 4-Hydroxy-benzyl alcohol + 4-Methyl-5-(2-phosphoethyl)-thiazole + L-Alanine + AMP + CO2 + H2O + H+ + Diphosphate  (cytosol)
   Genes: k141_59_20 or k141_71_40 or k141_72_103 or k141_72_99 or (k141_71_40 and k141_72_103) or (k141_71_40 and k141_72_99) or (k141_72_102 and k141_72_103 and k141_72_99) or (k141_72_102 and k141_72_103 and k141_72_97 and k141_72_99)

32. Thiamine-phosphate diphosphorylase, EC 2.5.1.3
   2-Methyl-4-amino-5-hydroxymethylpyrimidine diphosphate + 4-Methyl-5-(2-phosphoethyl)-thiazole + H+ → Diphosphate + Thiamin monophosphate  (cytosol)
   Genes: k141_12_162 or k141_72_98

33. Thiamine-phosphate kinase, EC 2.7.4.16
   ATP + Thiamin monophosphate → ADP + Thiamine diphosphate  (cytosol)
   Genes: k141_67_6

34. 2-oxoglutarate decarboxylase, EC 4.1.1.71
   2-Oxoglutarate + H+ + Thiamine diphosphate → CO2 + Succinate semialdehyde-thiamin diphosphate anion  (cytosol)
   Genes: k141_49_8

35. 2-succinyl-6-hydroxy-2,4-cyclohexadiene 1-carboxylate synthase
   Isochorismate + Succinate semialdehyde-thiamin diphosphate anion → 2-Succinyl-6-hydroxy-2,4-cyclohexadiene-1-carboxylate + Pyruvate + Thiamine diphosphate  (cytosol)
   Genes: k141_49_8

36. O-succinylbenzoate-CoA synthase, EC 4.2.1.113
   2-Succinyl-6-hydroxy-2,4-cyclohexadiene-1-carboxylate → H2O + O-Succinylbenzoate  (cytosol)

37. O-succinylbenzoate-CoA ligase, EC 6.2.1.26
   ATP + Coenzyme A + O-Succinylbenzoate → AMP + Diphosphate + O-Succinylbenzoyl-CoA  (cytosol)
   Genes: k141_48_249

38. 1,4-dihydroxy-2-napthoyl-CoA synthase
   H+ + O-Succinylbenzoyl-CoA → 1,4-dihydroxy-2-napthoyl-CoA + H2O  (cytosol)
   Genes: k141_49_9

39. 1,4-dihydroxy-2-napthoyl-CoA thioesterase
   1,4-dihydroxy-2-napthoyl-CoA + H2O → Coenzyme A + 1,4-Dihydroxy-2-naphthoate + H+  (cytosol)
   Genes: k141_49_6

40. Naphthoate synthase, EC 4.1.3.36
   O-Succinylbenzoyl-CoA → Coenzyme A + 1,4-Dihydroxy-2-naphthoate  (cytosol)
   Genes: k141_49_9

41. Thiamin pyrophosphatase, EC 3.6.1.-, 3.6.1.15
   H2O + Thiamine diphosphate → H+ + Phosphate + Thiamin monophosphate  (cytosol)
   Genes: k141_40_13

42. 8-amino-7-oxononanoate synthase, EC 2.3.1.47
   L-Alanine + H+ + Pimeloyl-CoA ⇌ 8-Amino-7-oxononanoate + CO2 + Coenzyme A  (cytosol)
   Genes: k141_16_42 or k141_70_4

43. Adenosylmethionine-8-amino-7-oxononanoate transaminase, EC 2.6.1.62
   8-Amino-7-oxononanoate + S-Adenosyl-L-methionine ⇌ S-Adenosyl-4-methylthio-2-oxobutanoate + 7,8-Diaminononanoate  (cytosol)
   Genes: k141_16_41

44. Dethiobiotin synthase, EC 6.3.3.3
   ATP + CO2 + 7,8-Diaminononanoate → ADP + Dethiobiotin + 3 H+ + Phosphate  (cytosol)
   Genes: k141_16_45

45. Biotin synthase (ala-L producing)
   L-Cysteine + Dethiobiotin ⇌ L-Alanine + Biotin + 2 H+  (cytosol)
   Genes: k141_16_41

46. Biotin synthase, EC 2.8.1.6
   Dethiobiotin + 2 Sulfur ⇌ Biotin + Hydrogen sulfide  (cytosol)
   Genes: k141_16_41 or k141_59_21

47. Biotin synthase, EC 2.8.1.6
   S-Adenosyl-L-methionine + Dethiobiotin + Sulfur → Biotin + 5'-Deoxyadenosine + H+ + L-Methionine  (cytosol)
   Genes: k141_16_41

48. 5'-deoxyadenosine nuclosidase
   5'-Deoxyadenosine + H2O → 5'-deoxyribose + Adenine  (cytosol)

49. DTBTST
   2 S-Adenosyl-L-methionine + Dethiobiotin + Sulfur → Biotin + 2 5'-Deoxyadenosine + 2 L-Methionine  (cytosol)
   Genes: k141_16_41

50. Glutamyl-tRNA synthetase, EC 6.1.1.17, 6.1.1.24
   ATP + L-Glutamate + TRNA (Glu) → AMP + L-Glutamyl-tRNA(Glu) + Diphosphate  (cytosol)
   Genes: k141_36_33 or k141_73_177

51. Glutamyl-tRNA reductase, EC 1.2.1.70
   L-Glutamyl-tRNA(Glu) + H+ + Nicotinamide adenine dinucleotide phosphate - reduced → L-Glutamate 1-semialdehyde + Nicotinamide adenine dinucleotide phosphate + TRNA (Glu)  (cytosol)

52. Glutamate-1-semialdehyde aminotransferase, EC 5.4.3.8
   L-Glutamate 1-semialdehyde ⇌ 5-Amino-4-oxopentanoate  (cytosol)

53. Porphobilinogen synthase, EC 4.2.1.24
   2 5-Amino-4-oxopentanoate → 2 H2O + H+ + Porphobilinogen  (cytosol)

54. O-Phospho-4-hydroxy-L-threonine:2-oxoglutarate aminotransferase, EC 2.6.1.52
   L-Glutamate + 2-Oxo-3-hydroxy-4-phosphobutanoate ⇌ 2-Oxoglutarate + O-Phospho-4-hydroxy-L-threonine  (cytosol)
   Genes: k141_12_22

55. 2-succinyl-5-enolpyruvyl-6-hydroxy-3-cyclohexene-1-carboxylate synthase, EC 2.2.1.9
   2-Oxoglutarate + H+ + Isochorismate → 2-succinyl-5-enolpyruvyl-6-hydroxy-3-cyclohexene-1-carboxylate + CO2  (cytosol)
   Genes: k141_49_8

56. 2-succinyl-6-hydroxy-2,4-cyclohexadiene 1-carboxylate synthase, EC 4.2.99.20
   2-succinyl-5-enolpyruvyl-6-hydroxy-3-cyclohexene-1-carboxylate → 2-Succinyl-6-hydroxy-2,4-cyclohexadiene-1-carboxylate + Pyruvate  (cytosol)
   Genes: k141_49_8

57. 4-Hydroxy-L-threonine synthase, EC 4.2.3.1
   H2O + O-Phospho-4-hydroxy-L-threonine → 4-Hydroxy-L-threonine + Phosphate  (cytosol)
   Genes: k141_30_33

58. 4-Hydroxy-L-threonine kinase, EC 2.7.1
   4-Hydroxy-L-threonine + ATP → ADP + H+ + O-Phospho-4-hydroxy-L-threonine  (cytosol)

59. S-adenosylmethione:2-demethylmenaquinone methyltransferase
   2-Demethylmenaquinone 8 + S-Adenosyl-L-methionine → S-Adenosyl-L-homocysteine + H+ + Menaquinone 8  (cytosol)
   Genes: k141_13_84

60. L-aspartate oxidase
   L-Aspartate + Menaquinone 8 → H+ + Iminoaspartate + Menaquinol 8  (cytosol)
   Genes: k141_40_34

61. Quinolinate synthase, EC 2.5.1.72
   Dihydroxyacetone phosphate + Iminoaspartate → 2 H2O + Phosphate + Quinolinate  (cytosol)
   Genes: k141_40_14

62. Nicotinate-nucleotide diphosphorylase (carboxylating), EC 2.4.2.19
   2 H+ + 5-Phospho-alpha-D-ribose 1-diphosphate + Quinolinate → CO2 + Nicotinate D-ribonucleotide + Diphosphate  (cytosol)
   Genes: k141_26_50

63. 4-amino-2-methyl-5-phosphomethylpyrimidine synthetase
   5-amino-1-(5-phospho-D-ribosyl)imidazole + H2O + Nicotinamide adenine dinucleotide → 4-Amino-2-methyl-5-phosphomethylpyrimidine + 2 Formate + 3 H+ + Nicotinamide adenine dinucleotide - reduced  (cytosol)
   Genes: k141_72_100

64. Phosphomethylpyrimidine kinase, EC 2.7.4.7
   4-Amino-2-methyl-5-phosphomethylpyrimidine + ATP → 2-Methyl-4-amino-5-hydroxymethylpyrimidine diphosphate + ADP  (cytosol)
   Genes: k141_12_162 or k141_39_92

65. Aspartate 1-decarboxylase, EC 4.1.1.11, 4.1.1.15
   L-Aspartate + H+ → Beta-Alanine + CO2  (cytosol)
   Genes: k141_13_145 or k141_5_30

66. Pantothenate synthase, EC 6.3.2.1
   Beta-Alanine + ATP + (R)-Pantoate → AMP + H+ + (R)-Pantothenate + Diphosphate  (cytosol)
   Genes: k141_13_144

67. Pantothenate kinase, EC 2.7.1.33
   ATP + (R)-Pantothenate → D-4'-Phosphopantothenate + ADP + H+  (cytosol)

68. Phosphopantothenate-cysteine ligase, EC 6.3.2.5
   D-4'-Phosphopantothenate + CTP + L-Cysteine → N-((R)-4-Phosphopantothenoyl)-L-cysteine + CMP + H+ + Diphosphate  (cytosol)
   Genes: k141_42_41

69. Phosphopantothenoylcysteine decarboxylase, EC 4.1.1.36
   N-((R)-4-Phosphopantothenoyl)-L-cysteine + H+ → CO2 + Pantetheine 4'-phosphate  (cytosol)
   Genes: k141_42_41

70. Pantetheine-phosphate adenylyltransferase, EC 2.7.7.3
   ATP + H+ + Pantetheine 4'-phosphate → Dephospho-CoA + Diphosphate  (cytosol)
   Genes: k141_66_38

71. Dephospho-CoA kinase, EC 2.7.1.24
   ATP + Dephospho-CoA → ADP + Coenzyme A + H+  (cytosol)
   Genes: k141_46_22

72. L-aspartate oxidase
   L-Aspartate + Ubiquinone-8 → H+ + Iminoaspartate + Ubiquinol-8  (cytosol)
   Genes: k141_40_34

73. L-aspartate oxidase, EC 1.5.99
   L-Aspartate + Fumarate → H+ + Iminoaspartate + Succinate  (cytosol)
   Genes: k141_40_34

74. L-aspartate oxidase, EC 1.4.3.16
   L-Aspartate + O2 → Hydrogen peroxide + H+ + Iminoaspartate  (cytosol)
   Genes: k141_40_34

75. 6-carboxyhexanoate-CoA ligase, EC 6.2.1.14
   ATP + Coenzyme A + Pimelate → AMP + Pimeloyl-CoA + Diphosphate  (cytosol)

76. 3,4-Dihydroxy-2-butanone-4-phosphate synthase, EC 4.1.99.12
   D-Ribulose 5-phosphate → 3,4-dihydroxy-2-butanone 4-phosphate + Formate  (cytosol)
   Genes: k141_30_49

77. Riboflavin synthase, EC 2.5.1.78, 2.5.1.9
   4-(1-D-Ribitylamino)-5-aminouracil + 3,4-dihydroxy-2-butanone 4-phosphate → 6,7-Dimethyl-8-(1-D-ribityl)lumazine + 2 H2O + Phosphate  (cytosol)
   Genes: k141_13_98 or k141_36_27 or (k141_13_98 and k141_36_27)

78. Riboflavin synthase, EC 2.5.1.9
   2 6,7-Dimethyl-8-(1-D-ribityl)lumazine → 4-(1-D-Ribitylamino)-5-aminouracil + Riboflavin C17H20N4O6  (cytosol)
   Genes: k141_13_98 or k141_36_27 or (k141_13_98 and k141_36_27)

79. Riboflavin kinase, EC 2.7.1.26
   ATP + Riboflavin C17H20N4O6 → ADP + FMN C17H19N4O9P + H+  (cytosol)
   Genes: k141_48_79

80. FMN adenylyltransferase, EC 2.7.7.2
   ATP + FMN C17H19N4O9P + H+ → Flavin adenine dinucleotide oxidized + Diphosphate  (cytosol)
   Genes: k141_48_79

81. FMN reductase, EC 1.5.1.-, 1.5.1.38, 1.5.1.39
   FMN C17H19N4O9P + H+ + Nicotinamide adenine dinucleotide phosphate - reduced → Reduced FMN + Nicotinamide adenine dinucleotide phosphate  (cytosol)
   Genes: k141_12_60 or k141_33_101

82. 2,3-dihydroxybenzoylserine hydrolase
   2,3-dihydroxybenzoylserine + H2O → 2,3-Dihydroxybenzoate + L-Serine  (cytosol)

83. 2,3-dihydro-2,3-dihydroxybenzoate dehydrogenase, EC 1.3.1.28
   2,3-Dihydro-2,3-dihydroxybenzoate + Nicotinamide adenine dinucleotide ⇌ 2,3-Dihydroxybenzoate + H+ + Nicotinamide adenine dinucleotide - reduced  (cytosol)
   Genes: k141_62_27 or k141_69_165

84. 1-Deoxy-D-xylulose kinase, EC 2.7.1
   ATP + 1-deoxy-D-xylulose → ADP + 1-deoxy-D-xylulose 5-phosphate + H+  (cytosol)
   Genes: k141_12_171

85. Erythrose 4-phosphate dehydrogenase, EC 1.2.1.72
   D-Erythrose 4-phosphate + H2O + Nicotinamide adenine dinucleotide ⇌ 4-Phospho-D-erythronate + 2 H+ + Nicotinamide adenine dinucleotide - reduced  (cytosol)
   Genes: k141_13_116

86. Erythronate 4-phosphate (4per) dehydrogenase, EC 1.1.1.290
   4-Phospho-D-erythronate + Nicotinamide adenine dinucleotide ⇌ H+ + Nicotinamide adenine dinucleotide - reduced + 2-Oxo-3-hydroxy-4-phosphobutanoate  (cytosol)
   Genes: k141_26_64 or k141_71_128

87. GDP diphosphokinase, EC 2.7.6.5
   ATP + GDP → AMP + H+ + Guanosine 3',5'-bis(diphosphate)  (cytosol)
   Genes: k141_15_39 or k141_8_19

88. Guanosine-3',5'-bis(diphosphate) 3'-diphosphatase, EC 3.1.7.2
   H2O + Guanosine 3',5'-bis(diphosphate) → GDP + Diphosphate  (cytosol)
   Genes: k141_13_191 or k141_15_39

89. Glutathione oxidoreductase, EC 1.8.1.7
   Oxidized glutathione + H+ + Nicotinamide adenine dinucleotide phosphate - reduced ⇌ 2 Reduced glutathione + Nicotinamide adenine dinucleotide phosphate  (cytosol)
   Genes: k141_30_65 or k141_35_36

90. GTP cyclohydrolase I, EC 3.5.4.16
   GTP + H2O → 2-Amino-4-hydroxy-6-(erythro-1,2,3-trihydroxypropyl)dihydropteridine triphosphate + Formate + H+  (cytosol)
   Genes: k141_74_15

91. Dihydroneopterin triphosphate pyrophosphatase, EC 3.6.1.67
   2-Amino-4-hydroxy-6-(erythro-1,2,3-trihydroxypropyl)dihydropteridine triphosphate + H2O → Dihydroneopterin monophosphate + H+ + Diphosphate  (cytosol)
   Genes: k141_10_10 or k141_48_113 or k141_6_111

92. Dihydroneopterin monophosphate dephosphorylase, EC 3.6.1.-
   Dihydroneopterin monophosphate + H2O → Dihydroneopterin + Phosphate  (cytosol)
   Genes: k141_10_10 or k141_41_73 or k141_6_111

93. Dihydroneopterin aldolase reversible, EC 4.1.2.25
   Dihydroneopterin ⇌ 6-hydroxymethyl dihydropterin + Glycolaldehyde  (cytosol)
   Genes: k141_26_128 or k141_69_12

94. 6-hydroxymethyl-dihydropterin pyrophosphokinase, EC 2.7.6.3
   6-hydroxymethyl dihydropterin + ATP → 6-hydroxymethyl-dihydropterin pyrophosphate + AMP + H+  (cytosol)
   Genes: k141_40_87

95. GTP cyclohydrolase II (25drapp), EC 3.5.4.25
   GTP + 3 H2O → 2,5-Diamino-6-(ribosylamino)-4-(3H)-pyrimidinone 5'-phosphate + Formate + 2 H+ + Diphosphate  (cytosol)
   Genes: k141_30_49

96. Diaminohydroxyphosphoribosylaminopryrimidine deaminase (25drapp), EC 3.5.4.26
   2,5-Diamino-6-(ribosylamino)-4-(3H)-pyrimidinone 5'-phosphate + H2O + H+ → 5-Amino-6-(5'-phosphoribosylamino)uracil + Ammonium  (cytosol)
   Genes: k141_41_96

97. 5-amino-6-(5-phosphoribosylamino)uracil reductase, EC 1.1.1.193
   5-Amino-6-(5'-phosphoribosylamino)uracil + H+ + Nicotinamide adenine dinucleotide phosphate - reduced → 5-Amino-6-(5'-phosphoribitylamino)uracil + Nicotinamide adenine dinucleotide phosphate  (cytosol)
   Genes: k141_41_96

98. Pyrimidine phosphatase, EC 3.1.3.-, 3.1.3.104
   5-Amino-6-(5'-phosphoribitylamino)uracil + H2O → 4-(1-D-Ribitylamino)-5-aminouracil + Phosphate  (cytosol)
   Genes: k141_13_62 or (k141_13_98 and k141_36_27)

99. GTP diphosphokinase, EC 2.7.6.5
   ATP + GTP → AMP + Guanosine 3'-diphosphate 5'-triphosphate + H+  (cytosol)
   Genes: k141_15_39 or k141_8_19

100. Guanosine 3'-diphosphate 5'-triphosphate 3'-diphosphatase, EC 3.1.7.2
   Guanosine 3'-diphosphate 5'-triphosphate + H2O → GTP + Diphosphate  (cytosol)
   Genes: k141_13_191 or k141_15_39

101. Hydroxyethylthiazole kinase, EC 2.7.1.50
   4-Methyl-5-(2-hydroxyethyl)-thiazole + ATP → 4-Methyl-5-(2-phosphoethyl)-thiazole + ADP + H+  (cytosol)
   Genes: k141_59_20 or k141_72_98

102. Hydroxymethylpyrimidine kinase (ATP), EC 2.7.1.49
   4-Amino-5-hydroxymethyl-2-methylpyrimidine + ATP → 4-Amino-2-methyl-5-phosphomethylpyrimidine + ADP + H+  (cytosol)
   Genes: k141_12_162

103. Isochorismate synthase, EC 5.4.4.2
   Chorismate ⇌ Isochorismate  (cytosol)
   Genes: k141_49_7 or k141_49_8

104. Isochorismatase, EC 3.3.2.1
   H2O + Isochorismate → 2,3-Dihydro-2,3-dihydroxybenzoate + Pyruvate  (cytosol)

105. 3-methyl-2-oxobutanoate hydroxymethyltransferase, EC 2.1.2.11
   3-Methyl-2-oxobutanoate + H2O + 5,10-Methylenetetrahydrofolate → 2-Dehydropantoate + 5,6,7,8-Tetrahydrofolate  (cytosol)
   Genes: k141_8_22

106. 2-dehydropantoate 2-reductase, EC 1.1.1.169
   2-Dehydropantoate + H+ + Nicotinamide adenine dinucleotide phosphate - reduced → Nicotinamide adenine dinucleotide phosphate + (R)-Pantoate  (cytosol)
   Genes: k141_69_61

107. NAD diphosphatase, EC 3.6.1.22, 3.6.1.9
   H2O + Nicotinamide adenine dinucleotide → AMP + 2 H+ + NMN  (cytosol)
   Genes: k141_26_39 or k141_40_132 or k141_72_5

108. Nicotinamide-nucleotide adenylyltransferase, EC 2.7.7.1, 2.7.7.18
   ATP + H+ + NMN → Nicotinamide adenine dinucleotide + Diphosphate  (cytosol)
   Genes: k141_69_108

109. Nicotinamide-nucleotide amidase, EC 3.5.1.42
   H2O + NMN → Ammonium + Nicotinate D-ribonucleotide  (cytosol)
   Genes: k141_72_31

110. NAD kinase, EC 2.7.1.23
   ATP + Nicotinamide adenine dinucleotide → ADP + H+ + Nicotinamide adenine dinucleotide phosphate  (cytosol)
   Genes: k141_74_1

111. NAD nucleosidase, EC 3.2.2.5, 3.2.2.6, 3.5.1.-
   H2O + Nicotinamide adenine dinucleotide → ADPribose + H+ + Nicotinamide  (cytosol)

112. Nicotinamidase, EC 3.5.1.19
   H2O + Nicotinamide → Nicotinate + Ammonium  (cytosol)
   Genes: k141_74_6

113. NAD synthase (nh3), EC 6.3.1.5, 6.3.5.1
   ATP + Deamino-NAD+ + Ammonium → AMP + H+ + Nicotinamide adenine dinucleotide + Diphosphate  (cytosol)
   Genes: k141_60_75

114. Tyrosine lyase, EC 4.1.99.19
   S-Adenosyl-L-methionine + Nicotinamide adenine dinucleotide phosphate - reduced + L-Tyrosine → P-Cresol + 5'-Deoxyadenosine + Dehydroglycine + H+ + L-Methionine + Nicotinamide adenine dinucleotide phosphate  (cytosol)
   Genes: k141_72_99

115. Uroporphyrinogen-III synthase, EC 4.2.1.75
   Hydroxymethylbilane → H2O + Uroporphyrinogen III  (cytosol)

116. Uroporphyrinogen methyltransferase, EC 2.1.1.107
   2 S-Adenosyl-L-methionine + Uroporphyrinogen III → 2 S-Adenosyl-L-homocysteine + Dihydrosirohydrochlorin + H+  (cytosol)
   Genes: k141_30_17

117. Sirohydrochlorin dehydrogenase (NAD), EC 1.3.1.76
   Dihydrosirohydrochlorin + Nicotinamide adenine dinucleotide → H+ + Nicotinamide adenine dinucleotide - reduced + Sirohydrochlorin  (cytosol)
   Genes: k141_30_17

118. Sirohydrochlorin ferrochelatase, EC 4.99.1.4
   Fe2+ + Sirohydrochlorin → 3 H+ + Siroheme  (cytosol)
   Genes: k141_30_17

119. Uroporphyrinogen decarboxylase (uroporphyrinogen III), EC 4.1.1.37
   4 H+ + Uroporphyrinogen III → 4 CO2 + Coproporphyrinogen III  (cytosol)
   Genes: k141_13_8

120. Coproporphyrinogen oxidase (O2 required), EC 1.3.3.3
   Coproporphyrinogen III + 2 H+ + O2 → 2 CO2 + 2 H2O + Protoporphyrinogen IX  (cytosol)
   Genes: k141_74_49

121. Protoporphyrinogen oxidase (aerobic), EC 1.3.3.4
   1.5 O2 + Protoporphyrinogen IX → 3 H2O + Protoporphyrin  (cytosol)
   Genes: k141_41_97

122. Ferrochelatase, EC 4.99.1.1
   Fe2+ + Protoporphyrin → 2 H+ + Protoheme  (cytosol)

123. Oxygen Independent coproporphyrinogen-III oxidase, EC 1.3.98.3, 1.3.99.22
   2 S-Adenosyl-L-methionine + Coproporphyrinogen III → 2 CO2 + 2 5'-Deoxyadenosine + 2 L-Methionine + Protoporphyrinogen IX  (cytosol)
   Genes: k141_74_49

Genes: k141_30_33, k141_12_143, k141_2_22, k141_31_18, k141_31_17, k141_12_66, k141_16_41, k141_13_84, k141_72_100, k141_16_42, k141_70_4, k141_41_96, k141_13_145, k141_5_30, k141_40_34, k141_59_21, k141_65_32, k141_74_49, k141_30_49, k141_16_45, k141_62_27, k141_69_165, k141_69_84, k141_69_85, k141_42_47, k141_69_104, k141_49_9, k141_49_6, k141_26_128, k141_69_12, k141_41_50, k141_40_124, k141_69_74, k141_13_184, k141_69_70, k141_10_10, k141_41_73, k141_6_111, k141_48_113, k141_46_22, k141_69_61, k141_69_116, k141_15_96, k141_12_171, k141_13_116, k141_48_79, k141_12_60, k141_33_101, k141_15_39, k141_8_19, k141_13_191, k141_36_33, k141_73_177, k141_41_93, k141_30_65, k141_35_36, k141_74_15, k141_59_20, k141_72_98, k141_12_162, k141_40_87, k141_49_7, k141_49_8, k141_48_92, k141_6_27, k141_74_7, k141_8_22, k141_26_39, k141_40_132, k141_72_5, k141_74_1, k141_60_75, k141_69_108, k141_72_31, k141_74_6, k141_26_50, k141_12_22, k141_13_144, k141_26_66, k141_13_250, k141_74_2, k141_26_64, k141_71_128, k141_13_62, k141_13_98, k141_36_27, k141_39_92, k141_42_41, k141_41_97, k141_66_38, k141_40_14, k141_30_17, k141_48_249, k141_40_13, k141_71_40, k141_72_103, k141_72_99, k141_72_102, k141_72_97, k141_67_6, k141_13_8

Subsystem: Cofactor and Prosthetic Group Biosynthesis